One subsystem of bsubtilis (hollowjellyfish0405/GEM-Analysis-gapseq-AlphaGEM-Zebrafish), a genome-scale metabolic model of an organism or community that the file does not name: 28 reactions and 16 genes.

1. L-Glutamate:NAD+ oxidoreductase (deaminating), EC 1.4.1.3
   H2O + NAD + L-Glutamate <=> H+ + NH3 + NADH + 2-Oxoglutarate  (cytosol)
   Genes: sp_P39633_P39633 or sp_P50735_P50735
   KEGG R00243; MetaNetX MNXR100085

2. (S)-malate:NAD+ oxidoreductase, EC 1.1.1.37
   NAD + L-Malate <=> H+ + NADH + Oxaloacetate  (cytosol)
   Genes: sp_P49814_P49814
   KEGG R00342; MetaNetX MNXR101439

3. acetyl-CoA:oxaloacetate C-acetyltransferase (thioester-hydrolysing), EC 2.3.3.3, 2.3.3.16, 2.3.3.1, 4.1.3.7
   H2O + Acetyl-CoA + Oxaloacetate => H+ + CoA + Citrate  (cytosol)
   Genes: sp_O34399_O34399 or sp_P39119_P39119 or sp_P39120_P39120 or sp_P45858_P45858
   KEGG R00351; MetaNetX MNXR96920

4. citrate hydroxymutase, EC 4.2.1.3, 4.2.1.4
   Citrate <=> Isocitrate  (cytosol)
   KEGG R01324; MetaNetX MNXR95384

5. Isocitrate:NADP+ oxidoreductase (decarboxylating), EC 1.1.1.42
   NADP + Isocitrate => CO2 + 2-Oxoglutarate + NADPH  (cytosol)
   Genes: sp_P39126_P39126
   KEGG R00267; MetaNetX MNXR100781

6. Isocitrate:NADP+ oxidoreductase (decarboxylating), EC 1.1.1.42
   NADP + Isocitrate <=> H+ + NADPH + Oxalosuccinate  (cytosol)
   Genes: sp_P39126_P39126
   KEGG R01899; MetaNetX MNXR105340

7. oxalosuccinate carboxy-lyase (2-oxoglutarate-forming), EC 1.1.1.42
   H+ + Oxalosuccinate => CO2 + 2-Oxoglutarate  (cytosol)
   Genes: sp_P39126_P39126
   KEGG R00268; MetaNetX MNXR105305

8. Isocitrate:NADP+ oxidoreductase, EC 1.1.1.42
   NADP + D-threo-Isocitric acid <=> H+ + NADPH + Oxalosuccinate  (cytosol)
   Genes: sp_P39126_P39126

9. Isocitrate:NADP+ oxidoreductase, EC 1.1.1.42
   NADP + D-erythro-Isocitric acid <=> H+ + NADPH + Oxalosuccinate  (cytosol)
   Genes: sp_P39126_P39126

10. isocitrate hydro-lyase (cis-aconitate-forming), EC 4.2.1.3, 4.2.1.4
   Isocitrate <=> H2O + cis-Aconitate  (cytosol)
   KEGG R01900; MetaNetX MNXR95387

11. citrate hydro-lyase (cis-aconitate-forming), EC 4.2.1.3, 4.2.1.4
   Citrate <=> H2O + cis-Aconitate  (cytosol)
   KEGG R01325; MetaNetX MNXR95386

12. isocitrate hydro-lyase (cis-aconitate-forming), EC 4.2.1.3, 4.2.1.4
   D-threo-Isocitric acid <=> H2O + cis-Aconitate  (cytosol)

13. isocitrate hydro-lyase (cis-aconitate-forming), EC 4.2.1.3, 4.2.1.4
   D-erythro-Isocitric acid <=> H2O + cis-Aconitate  (cytosol)

14. citrate hydroxymutase, EC 4.2.1.3, 4.2.1.4
   Citrate <=> D-threo-Isocitric acid  (cytosol)

15. Isocitrate:NADP+ oxidoreductase (decarboxylating), EC 1.1.1.42
   NADP + D-threo-Isocitric acid => CO2 + 2-Oxoglutarate + NADPH  (cytosol)
   Genes: sp_P39126_P39126

16. citrate hydroxymutase, EC 4.2.1.3, 4.2.1.4
   Citrate <=> D-erythro-Isocitric acid  (cytosol)

17. Isocitrate:NADP+ oxidoreductase (decarboxylating), EC 1.1.1.42
   NADP + D-erythro-Isocitric acid => CO2 + 2-Oxoglutarate + NADPH  (cytosol)
   Genes: sp_P39126_P39126

18. (S)-malate hydro-lyase (fumarate-forming), EC 4.2.1.2
   L-Malate <=> H2O + Fumarate  (cytosol)
   Genes: sp_P07343_P07343 or sp_P26899_P26899
   KEGG R01082; MetaNetX MNXR99705

19. fumarate reductase, EC 1.3.5.1
   Fumarate + Menaquinol 8 => Succinate + Menaquinone 8  (cytosol)

20. Succinate:CoA ligase (ADP-forming), EC 6.2.1.5
   ATP + CoA + Succinate <=> Phosphate + ADP + Succinyl-CoA  (cytosol)
   Genes: sp_P80865_P80865 and sp_P80886_P80886
   KEGG R00405; MetaNetX MNXR104635

21. fumarate reductase complex (i.e. FRD, involved in anaerobic respiration, repressed in aerobic respiration), EC 1.3.5.1
   Succinate + Ubiquinone-8 => Fumarate + Ubiquinol-8  (cytosol)
   Genes: sp_P08065_P08065 or sp_P08066_P08066

22. fumarate reductase, EC 1.3.5.1
   Fumarate + 2-Demethylmenaquinol 8 => Succinate + 2-Demethylmenaquinone 8  (cytosol)

23. Succinic dehydrogenase, EC 1.3.5.1
   Succinate + Ubiquinone-6 => Fumarate + Ubiquinol-6  (cytosol)
   Genes: sp_P08065_P08065 or sp_P08066_P08066

24. succinate dehydrogenase (menaquinol 7:0 proton), EC 1.3.5.1
   Fumarate [cytosol] + mql7 [extracellular space] <=> Succinate [cytosol] + Menaquinone 7 [extracellular space]

25. succinate dehydrogenase (methylmenaquinol 7: 0proton), EC 1.3.5.1
   Fumarate [cytosol] + methymenaquinol 7 [extracellular space] => Succinate [cytosol] + methylmenaquinone 7 [extracellular space]

26. Propanoyl-CoA:carbon-dioxide ligase (ADP-forming), EC 6.4.1.3
   ATP + H2CO3 + Propionyl-CoA => Phosphate + H+ + ADP + D-methylmalonyl-CoA  (cytosol)
   Genes: sp_O31825_O31825 or sp_P54541_P54541
   KEGG R01859; MetaNetX MNXR103100

27. Itaconate:CoA ligase (ADP-forming), EC 6.2.1.5
   H+ + ATP + CoA + Itaconate <=> Phosphate + ADP + Itaconyl-CoA  (cytosol)
   Genes: sp_P80865_P80865 and sp_P80886_P80886
   KEGG R02404; MetaNetX MNXR100884

28. butanoyl-CoA:carbon-dioxide ligase (ADP-forming), EC 6.4.1.3
   4 H+ + ATP + H2CO3 + Butyryl-CoA => Phosphate + ADP + Ethylmalonyl-CoA  (cytosol)
   Genes: sp_O31825_O31825 or sp_P54541_P54541
   KEGG R08924; MetaNetX MNXR112415

Subsystem: methylaspartate cycle